Cardiolipin Biosynthesis CL(i-14:0/20:0/i-20:0/a-21:0) (PW334957)

Organism: Mus musculus
Category: Metabolic
Propagated by homology from PW248071

Summary:
Cardiolipin (CL) is an important component of the inner mitochondrial membrane where it constitutes about 20% of the total lipid composition. It is essential for the optimal function of numerous enzymes that are involved in mitochondrial energy metabolism (Wikipedia). Cardiolipin biosynthesis occurs mainly in the mitochondria, but there also exists an alternative synthesis route for CDP-diacylglycerol that takes place in the endoplasmic reticulum. This second route may supplement this pathway. All membrane-localized enzymes are coloured dark green in the image. First, dihydroxyacetone phosphate (or glycerone phosphate) from glycolysis is used by the cytosolic enzyme glycerol-3-phosphate dehydrogenase [NAD(+)] to synthesize sn-glycerol 3-phosphate. Second, the mitochondrial outer membrane enzyme glycerol-3-phosphate acyltransferase esterifies an acyl-group to the sn-1 position of sn-glycerol 3-phosphate to form 1-acyl-sn-glycerol 3-phosphate (lysophosphatidic acid or LPA). Third, the enzyme 1-acyl-sn-glycerol-3-phosphate acyltransferase converts LPA into phosphatidic acid (PA or 1,2-diacyl-sn-glycerol 3-phosphate) by esterifying an acyl-group to the sn-2 position of the glycerol backbone. PA is then transferred to the inner mitochondrial membrane to continue cardiolipin synthesis. Fourth, magnesium-dependent phosphatidate cytidylyltransferase catalyzes the conversion of PA into CDP-diacylglycerol. Fifth, CDP-diacylglycerol--glycerol-3-phosphate 3-phosphatidyltransferase synthesizes phosphatidylglycerophosphate (PGP). Sixth, phosphatidylglycerophosphatase and protein-tyrosine phosphatase dephosphorylates PGP to form phosphatidylglycerol (PG). Last, cardiolipin synthase catalyzes the synthesis of cardiolipin by transferring a phosphatidyl group from a second CDP-diacylglycerol to PG. It requires a divalent metal cation cofactor.

Proteins:
Glycerol-3-phosphate dehydrogenase [NAD(+)], cytoplasmic (Gpd1, P13707); Glycerol-3-phosphate dehydrogenase [NAD(+)], cytoplasmic (Gpd1, Q5DTS5); 1-Acyl-sn-glycerol-3-phosphate acyltransferase epsilon (Agpat5, Q9D1E8); 1-acyl-sn-glycerol-3-phosphate acyltransferase epsilon (Agpat5, Q8CGN6); Phosphatidate cytidylyltransferase 2 (Cds2, Q99L43); Phosphatidate cytidylyltransferase 2 (Cds2, Q6NSU1); CDP-diacylglycerol--glycerol-3-phosphate 3-phosphatidyltransferase, mitochondrial (Pgs1, Q8BHF7); CDP-diacylglycerol--glycerol-3-phosphate 3-phosphatidyltransferase, mitochondrial (Pgs1, Q8R4R7); Phosphatidylglycerophosphatase and protein-tyrosine phosphatase 1 (Ptpmt1, Q66GT5); Phosphatidylglycerophosphatase and protein-tyrosine phosphatase 1 (Ptpmt1, Q9D622); Glycerol-3-phosphate acyltransferase; Cardiolipin synthase

Genes in the diagram:
Gpam, Crls1

Metabolites:
CDP-DG(i-20:0/a-21:0); Coenzyme A; Cytidine monophosphate; Cytidine triphosphate; Dihydroxyacetone phosphate; Eicosanoyl-CoA; Glycerol 3-phosphate; Hydrogen Ion; Isotetradecanoyl-CoA; LysoPA(i-14:0/0:0); NAD; NADH; PG(16:0/16:0); Phosphate; Pyrophosphate; Water

Reactions among these elements:
1. Dihydroxyacetone phosphate + NADH => Glycerol 3-phosphate + NAD; catalysed by Glycerol-3-phosphate dehydrogenase [NAD(+)], cytoplasmic (Gpd1)
2. Isotetradecanoyl-CoA + Glycerol 3-phosphate => Coenzyme A + LysoPA(i-14:0/0:0); catalysed by Glycerol-3-phosphate acyltransferase